Transport in Lactobacillus acidophilus DSM 20079 = JCM 1132 = NBRC 13951 = CIP 76.13
Subsystem of Lactobacillus acidophilus DSM 20079 = JCM 1132 = NBRC 13951 (Tjmoutinho/Lactobacillus), a genome-scale metabolic model of Lactobacillus acidophilus DSM 20079 = JCM 1132 = NBRC 13951 = CIP 76.13. It holds 94 reactions and 71 genes.
The model file names no subsystems; reactions are grouped by the subsystem or pathway that their identifiers have in BiGG, VMH, KEGG or MetaCyc, so a group may be only a fragment of its pathway.

1. hydrogenase (ubiquinone-8: 2 protons) (rxn10118_c), EC 1.18.99.1
   2 H+ [cytosol] + H2 [cytosol] + Ubiquinone-8 [cytosol] => 2 H+ [extracellular] + Ubiquinol-8 [cytosol]
   Genes: 1423717_._5_._peg_._1749

2. L-methionine R-oxide transport via ABC system (rxn05614_c)
   H2O [cytosol] + ATP [cytosol] + L-methionine R-oxide [extracellular] => ADP [cytosol] + Phosphate [cytosol] + H+ [cytosol] + L-methionine R-oxide [cytosol]
   Genes: (1423717_._5_._peg_._1384 or 1423717_._5_._peg_._444) and 1423717_._5_._peg_._446

3. Lead (Pb+2) ABC transporter (rxn10344_c)
   H2O [cytosol] + ATP [cytosol] + Pb [cytosol] => ADP [cytosol] + Phosphate [cytosol] + H+ [cytosol] + Pb [extracellular]
   Genes: 1423717_._5_._peg_._1624 or 1423717_._5_._peg_._85

4. glycine transport in/out via proton symport (rxn05582_c), EC 2.A.3.1.-
   Glycine [extracellular] + H+ [extracellular] <=> Glycine [cytosol] + H+ [cytosol]
   Genes: 1423717_._5_._peg_._1566 or 1423717_._5_._peg_._7

5. oligopeptide-transporting ATPase (rxn05542_c), EC 3.6.3.23, 3.A.1.5.-
   H2O [cytosol] + ATP [cytosol] + L-alanylglycine [extracellular] => ADP [cytosol] + Phosphate [cytosol] + H+ [cytosol] + L-alanylglycine [cytosol]
   Genes: (1423717_._5_._peg_._1225 or 1423717_._5_._peg_._1298) or (1423717_._5_._peg_._1227 or 1423717_._5_._peg_._1296) or (1423717_._5_._peg_._1226 or 1423717_._5_._peg_._1299) or (1423717_._5_._peg_._1230 or 1423717_._5_._peg_._1231 or 1423717_._5_._peg_._1294 or 1423717_._5_._peg_._1295 or 1423717_._5_._peg_._1338 or 1423717_._5_._peg_._1339 or 1423717_._5_._peg_._1389 or 1423717_._5_._peg_._1616 or 1423717_._5_._peg_._1617 or 1423717_._5_._peg_._1620 or 1423717_._5_._peg_._745 or 1423717_._5_._peg_._864)

6. Dipeptide transport via ABC system (ala-thr) (rxn05545_c), EC 3.A.1.5.-
   H2O [cytosol] + ATP [cytosol] + ala-L-Thr-L [extracellular] => ADP [cytosol] + Phosphate [cytosol] + H+ [cytosol] + ala-L-Thr-L [cytosol]
   Genes: (1423717_._5_._peg_._1225 or 1423717_._5_._peg_._1298) or (1423717_._5_._peg_._1227 or 1423717_._5_._peg_._1296) or (1423717_._5_._peg_._1226 or 1423717_._5_._peg_._1299) or (1423717_._5_._peg_._1230 or 1423717_._5_._peg_._1231 or 1423717_._5_._peg_._1294 or 1423717_._5_._peg_._1295 or 1423717_._5_._peg_._1338 or 1423717_._5_._peg_._1339 or 1423717_._5_._peg_._1389 or 1423717_._5_._peg_._1616 or 1423717_._5_._peg_._1617 or 1423717_._5_._peg_._1620 or 1423717_._5_._peg_._745 or 1423717_._5_._peg_._864)

7. Dipeptide transport via ABC system (ala-glu) (rxn05541_c), EC 3.A.1.5.-
   H2O [cytosol] + ATP [cytosol] + ala-L-glu-L [extracellular] => ADP [cytosol] + Phosphate [cytosol] + H+ [cytosol] + ala-L-glu-L [cytosol]
   Genes: (1423717_._5_._peg_._1225 or 1423717_._5_._peg_._1298) or (1423717_._5_._peg_._1227 or 1423717_._5_._peg_._1296) or (1423717_._5_._peg_._1226 or 1423717_._5_._peg_._1299) or (1423717_._5_._peg_._1230 or 1423717_._5_._peg_._1231 or 1423717_._5_._peg_._1294 or 1423717_._5_._peg_._1295 or 1423717_._5_._peg_._1338 or 1423717_._5_._peg_._1339 or 1423717_._5_._peg_._1389 or 1423717_._5_._peg_._1616 or 1423717_._5_._peg_._1617 or 1423717_._5_._peg_._1620 or 1423717_._5_._peg_._745 or 1423717_._5_._peg_._864)

8. salicin transport via PEP:Pyr PTS (rxn05647_c)
   Phosphoenolpyruvate [cytosol] + Salicin [extracellular] <=> Pyruvate [cytosol] + Salicin-6P [cytosol]
   Genes: (1423717_._5_._peg_._1705 or 1423717_._5_._peg_._1894 or 1423717_._5_._peg_._264 or 1423717_._5_._peg_._909) and (1423717_._5_._peg_._1705 or 1423717_._5_._peg_._1894 or 1423717_._5_._peg_._264 or 1423717_._5_._peg_._909) and (1423717_._5_._peg_._1705 or 1423717_._5_._peg_._1894 or 1423717_._5_._peg_._264 or 1423717_._5_._peg_._909) and 1423717_._5_._peg_._184

9. D-glucosamine transport via PEP:Pyr PTS (rxn05569_c)
   Phosphoenolpyruvate [cytosol] + GLUM [extracellular] <=> Pyruvate [cytosol] + D-Glucosamine phosphate [cytosol]
   Genes: 1423717_._5_._peg_._184

10. D-fructose transport via PEP:Pyr PTS (rxn05560_c)
   Phosphoenolpyruvate [cytosol] + D-Fructose [extracellular] <=> Pyruvate [cytosol] + D-fructose-1-phosphate [cytosol]
   Genes: 1423717_._5_._peg_._184 and 1423717_._5_._peg_._974 and 1423717_._5_._peg_._974 and 1423717_._5_._peg_._974

11. mannitol transport via PEP:Pyr PTS (rxn05617_c)
   Phosphoenolpyruvate [cytosol] + D-Mannitol [extracellular] <=> Pyruvate [cytosol] + D-mannitol-1-phosphate [cytosol]
   Genes: 1423717_._5_._peg_._184

12. maltose transport via PEP:Pyr PTS (rxn05607_c)
   Phosphoenolpyruvate [cytosol] + Maltose [extracellular] <=> Pyruvate [cytosol] + maltose-6-phosphate [cytosol]
   Genes: 1423717_._5_._peg_._184

13. sucrose transport via PEP:Pyr PTS (rxn05655_c)
   Phosphoenolpyruvate [cytosol] + Sucrose [extracellular] <=> Pyruvate [cytosol] + 6-Phosphosucrose [cytosol]
   Genes: 1423717_._5_._peg_._1794 and 1423717_._5_._peg_._1794 and 1423717_._5_._peg_._184

14. Galactitol transport via PEP:Pyr PTS (rxn05567_c)
   Phosphoenolpyruvate [cytosol] + Dulcose [extracellular] <=> Pyruvate [cytosol] + Galactitol 1-phosphate [cytosol]
   Genes: 1423717_._5_._peg_._184

15. N-Acetyl-D-glucosamine transport via PEP:Pyr PTS (rxn05485_c)
   Phosphoenolpyruvate [cytosol] + N-Acetyl-D-glucosamine [extracellular] <=> Pyruvate [cytosol] + N-Acetyl-D-glucosamine 6-phosphate [cytosol]
   Genes: 1423717_._5_._peg_._184

16. arbutin transport via PEP:Pyr PTS (rxn05501_c)
   Phosphoenolpyruvate [cytosol] + Ursin [extracellular] <=> Pyruvate [cytosol] + Arbutin-6P [cytosol]
   Genes: (1423717_._5_._peg_._1705 or 1423717_._5_._peg_._1894 or 1423717_._5_._peg_._264 or 1423717_._5_._peg_._909) and (1423717_._5_._peg_._1705 or 1423717_._5_._peg_._1894 or 1423717_._5_._peg_._264 or 1423717_._5_._peg_._909) and (1423717_._5_._peg_._1705 or 1423717_._5_._peg_._1894 or 1423717_._5_._peg_._264 or 1423717_._5_._peg_._909) and 1423717_._5_._peg_._184

17. D-sorbitol transport via PEP:Pyr PTS (rxn10184_c)
   Phosphoenolpyruvate [cytosol] + Sorbitol [extracellular] <=> Pyruvate [cytosol] + Sorbitol 6-phosphate [cytosol]
   Genes: 1423717_._5_._peg_._184

18. D-mannose transport via PEP:Pyr PTS (rxn05610_c)
   Phosphoenolpyruvate [cytosol] + D-Mannose [extracellular] <=> Pyruvate [cytosol] + D-mannose-6-phosphate [cytosol]
   Genes: 1423717_._5_._peg_._3 or (1423717_._5_._peg_._1 and 1423717_._5_._peg_._1 and 1423717_._5_._peg_._184 and 1423717_._5_._peg_._2)

19. D-glucose transport via PEP:Pyr PTS (rxn05226_c)
   D-Glucose [extracellular] + Phosphoenolpyruvate [cytosol] <=> Pyruvate [cytosol] + D-glucose-6-phosphate [cytosol]
   Genes: 1423717_._5_._peg_._184

20. trehalose transport via PEP:Pyr PTS (rxn02005_c)
   Phosphoenolpyruvate [cytosol] + TRHL [extracellular] <=> Pyruvate [cytosol] + Trehalose 6-phosphate [cytosol]
   Genes: 1423717_._5_._peg_._184 and 1423717_._5_._peg_._548 and 1423717_._5_._peg_._548

21. cellobiose transport via PEP:Pyr PTS (rxn05518_c)
   Phosphoenolpyruvate [cytosol] + CELB [extracellular] <=> Pyruvate [cytosol] + cellobiose 6-phoshate [cytosol]
   Genes: (1423717_._5_._peg_._1201 or 1423717_._5_._peg_._1356 or 1423717_._5_._peg_._160 or 1423717_._5_._peg_._37 or 1423717_._5_._peg_._419 or 1423717_._5_._peg_._425 or 1423717_._5_._peg_._525) or 1423717_._5_._peg_._416

22. Cadmium-translocating P-type ATPase (rxn05516_c), EC 3.6.3.3, 3.6.3.46, 3.A.3.-.-
   H2O [cytosol] + ATP [cytosol] + Cd2+ [cytosol] => ADP [cytosol] + Phosphate [cytosol] + H+ [cytosol] + Cd2+ [extracellular]
   Genes: 1423717_._5_._peg_._1624 or 1423717_._5_._peg_._85

23. ATP phosphohydrolase (glycerol-3-phosphate-importing) (rxn05158_c), EC 3.6.3.20, 7.6.2.j
   H2O [cytosol] + ATP [cytosol] + Glycerol-3-phosphate [extracellular] => ADP [cytosol] + Phosphate [cytosol] + H+ [cytosol] + Glycerol-3-phosphate [cytosol]
   Genes: 1423717_._5_._peg_._843 or 1423717_._5_._peg_._841

24. H2Ot5 (rxn05319_c)
   H2O [cytosol] => H2O [extracellular]

25. oligopeptide-transporting ATPase (rxn05539_c), EC 3.6.3.23, 3.A.1.5.-
   H2O [cytosol] + ATP [cytosol] + Cys-Gly [extracellular] => ADP [cytosol] + Phosphate [cytosol] + H+ [cytosol] + Cys-Gly [cytosol]
   Genes: (1423717_._5_._peg_._1225 or 1423717_._5_._peg_._1298) or (1423717_._5_._peg_._1227 or 1423717_._5_._peg_._1296) or (1423717_._5_._peg_._1226 or 1423717_._5_._peg_._1299) or (1423717_._5_._peg_._1230 or 1423717_._5_._peg_._1231 or 1423717_._5_._peg_._1294 or 1423717_._5_._peg_._1295 or 1423717_._5_._peg_._1338 or 1423717_._5_._peg_._1339 or 1423717_._5_._peg_._1389 or 1423717_._5_._peg_._1616 or 1423717_._5_._peg_._1617 or 1423717_._5_._peg_._1620 or 1423717_._5_._peg_._745 or 1423717_._5_._peg_._864)

26. Ammonia transport via diffusion (rxn05466_c)
   NH3 [extracellular] <=> NH3 [cytosol]
   Genes: 1423717_._5_._peg_._18

27. oligopeptide-transporting ATPase (rxn05535_c), EC 3.6.3.23, 3.A.1.5.-
   H2O [cytosol] + ATP [cytosol] + Gly-Met [extracellular] => ADP [cytosol] + Phosphate [cytosol] + H+ [cytosol] + Gly-Met [cytosol]
   Genes: (1423717_._5_._peg_._1225 or 1423717_._5_._peg_._1298) or (1423717_._5_._peg_._1227 or 1423717_._5_._peg_._1296) or (1423717_._5_._peg_._1226 or 1423717_._5_._peg_._1299) or (1423717_._5_._peg_._1230 or 1423717_._5_._peg_._1231 or 1423717_._5_._peg_._1294 or 1423717_._5_._peg_._1295 or 1423717_._5_._peg_._1338 or 1423717_._5_._peg_._1339 or 1423717_._5_._peg_._1389 or 1423717_._5_._peg_._1616 or 1423717_._5_._peg_._1617 or 1423717_._5_._peg_._1620 or 1423717_._5_._peg_._745 or 1423717_._5_._peg_._864)

28. phosphate-transporting ATPase (rxn05145_c), EC 3.6.3.27, 3.A.1.7.-, 7.3.2.1
   H2O [cytosol] + ATP [cytosol] + Phosphate [extracellular] <=> ADP [cytosol] + 2 Phosphate [cytosol] + H+ [cytosol]
   Genes: (1423717_._5_._peg_._1072 or 1423717_._5_._peg_._1073) and 1423717_._5_._peg_._1074 and 1423717_._5_._peg_._1075 and 1423717_._5_._peg_._1076

29. nonpolar-amino-acid-transporting ATPase (rxn05219_c), EC 3.6.3.22
   H2O [cytosol] + ATP [cytosol] + L-Methionine [extracellular] => ADP [cytosol] + Phosphate [cytosol] + L-Methionine [cytosol] + H+ [cytosol]
   Genes: (1423717_._5_._peg_._1384 or 1423717_._5_._peg_._444) and 1423717_._5_._peg_._446

30. cytochrome oxidase bo3 (ubiquinol-8: 2.5 protons) (rxn10113_c)
   0.5 O2 [cytosol] + 2.5 H+ [cytosol] + Ubiquinol-8 [cytosol] => H2O [cytosol] + 2.5 H+ [extracellular] + Ubiquinone-8 [cytosol]
   Genes: 1423717_._5_._peg_._1749

31. zinc transport via ABC system (rxn05150_c), EC 3.A.1.15.-, 7.2.2.s
   H2O [cytosol] + ATP [cytosol] + Zn2+ [extracellular] => ADP [cytosol] + Phosphate [cytosol] + Zn2+ [cytosol] + H+ [cytosol]
   Genes: 1423717_._5_._peg_._969

32. oligopeptide-transporting ATPase (rxn05533_c), EC 3.6.3.23, 3.A.1.5.-
   H2O [cytosol] + ATP [cytosol] + ala-L-asp-L [extracellular] => ADP [cytosol] + Phosphate [cytosol] + H+ [cytosol] + ala-L-asp-L [cytosol]
   Genes: (1423717_._5_._peg_._1225 or 1423717_._5_._peg_._1298) or (1423717_._5_._peg_._1227 or 1423717_._5_._peg_._1296) or (1423717_._5_._peg_._1226 or 1423717_._5_._peg_._1299) or (1423717_._5_._peg_._1230 or 1423717_._5_._peg_._1231 or 1423717_._5_._peg_._1294 or 1423717_._5_._peg_._1295 or 1423717_._5_._peg_._1338 or 1423717_._5_._peg_._1339 or 1423717_._5_._peg_._1389 or 1423717_._5_._peg_._1616 or 1423717_._5_._peg_._1617 or 1423717_._5_._peg_._1620 or 1423717_._5_._peg_._745 or 1423717_._5_._peg_._864)

33. Gly-Phe ABC transporters (rxn12850_c), EC 3.A.1.5.-
   H2O [cytosol] + ATP [cytosol] + Gly-Phe [extracellular] => ADP [cytosol] + Phosphate [cytosol] + H+ [cytosol] + Gly-Phe [cytosol]
   Genes: (1423717_._5_._peg_._1225 or 1423717_._5_._peg_._1298) or (1423717_._5_._peg_._1227 or 1423717_._5_._peg_._1296) or (1423717_._5_._peg_._1226 or 1423717_._5_._peg_._1299) or (1423717_._5_._peg_._1230 or 1423717_._5_._peg_._1231 or 1423717_._5_._peg_._1294 or 1423717_._5_._peg_._1295 or 1423717_._5_._peg_._1338 or 1423717_._5_._peg_._1339 or 1423717_._5_._peg_._1389 or 1423717_._5_._peg_._1616 or 1423717_._5_._peg_._1617 or 1423717_._5_._peg_._1620 or 1423717_._5_._peg_._745 or 1423717_._5_._peg_._864)

34. D-serine transport via proton symport (rxn05649_c), EC 2.A.3.1.-
   H+ [extracellular] + D-Serine [extracellular] <=> H+ [cytosol] + D-Serine [cytosol]
   Genes: 1423717_._5_._peg_._1566 or 1423717_._5_._peg_._7

35. 4-aminobutyrate/glutamate antiport (rxn10136_c)
   L-Glutamate [extracellular] + GABA [cytosol] <=> L-Glutamate [cytosol] + GABA [extracellular]
   Genes: 1423717_._5_._peg_._1696

36. SERt2 (rxn05307_c), EC 2.A.42.-.-
   L-Serine [extracellular] + H+ [extracellular] <=> L-Serine [cytosol] + H+ [cytosol]
   Genes: 1423717_._5_._peg_._1566 or 1423717_._5_._peg_._7

37. D-methionine transport via ABC system (rxn05183_c), EC 7.4.2.j
   H2O [cytosol] + ATP [cytosol] + D-Methionine [extracellular] => ADP [cytosol] + Phosphate [cytosol] + H+ [cytosol] + D-Methionine [cytosol]
   Genes: (1423717_._5_._peg_._1384 or 1423717_._5_._peg_._444) and 1423717_._5_._peg_._446

38. Gly-Cys ABC transporters (rxn12848_c), EC 3.A.1.5.-
   H2O [cytosol] + ATP [cytosol] + Gly-Cys [extracellular] => ADP [cytosol] + Phosphate [cytosol] + H+ [cytosol] + Gly-Cys [cytosol]
   Genes: (1423717_._5_._peg_._1225 or 1423717_._5_._peg_._1298) or (1423717_._5_._peg_._1227 or 1423717_._5_._peg_._1296) or (1423717_._5_._peg_._1226 or 1423717_._5_._peg_._1299) or (1423717_._5_._peg_._1230 or 1423717_._5_._peg_._1231 or 1423717_._5_._peg_._1294 or 1423717_._5_._peg_._1295 or 1423717_._5_._peg_._1338 or 1423717_._5_._peg_._1339 or 1423717_._5_._peg_._1389 or 1423717_._5_._peg_._1616 or 1423717_._5_._peg_._1617 or 1423717_._5_._peg_._1620 or 1423717_._5_._peg_._745 or 1423717_._5_._peg_._864)

39. Xanthine ion-coupled transport (rxn05202_c), EC 2.A.40.-.-
   H+ [extracellular] + XAN [extracellular] <=> H+ [cytosol] + XAN [cytosol]
   Genes: 1423717_._5_._peg_._1190

40. oligopeptide-transporting ATPase (rxn05547_c), EC 3.6.3.23, 3.A.1.5.-
   H2O [cytosol] + ATP [cytosol] + Gly-Gln [extracellular] => ADP [cytosol] + Phosphate [cytosol] + H+ [cytosol] + Gly-Gln [cytosol]
   Genes: (1423717_._5_._peg_._1225 or 1423717_._5_._peg_._1298) or (1423717_._5_._peg_._1227 or 1423717_._5_._peg_._1296) or (1423717_._5_._peg_._1226 or 1423717_._5_._peg_._1299) or (1423717_._5_._peg_._1230 or 1423717_._5_._peg_._1231 or 1423717_._5_._peg_._1294 or 1423717_._5_._peg_._1295 or 1423717_._5_._peg_._1338 or 1423717_._5_._peg_._1339 or 1423717_._5_._peg_._1389 or 1423717_._5_._peg_._1616 or 1423717_._5_._peg_._1617 or 1423717_._5_._peg_._1620 or 1423717_._5_._peg_._745 or 1423717_._5_._peg_._864)

41. riboflavin transport in via proton symport (rxn05645_c)
   H+ [extracellular] + Riboflavin [extracellular] <=> H+ [cytosol] + Riboflavin [cytosol]
   Genes: 1423717_._5_._peg_._500 or 1423717_._5_._peg_._501

42. ATP phosphohydrolase (disaccharide-importing) (rxn05608_c), EC 3.6.3.18
   H2O [cytosol] + ATP [cytosol] + Amylotriose [extracellular] => ADP [cytosol] + Phosphate [cytosol] + H+ [cytosol] + Amylotriose [cytosol]
   Genes: 1423717_._5_._peg_._1060

43. D-alanine transport via proton symport (rxn05494_c), EC 2.A.3.1.-
   H+ [extracellular] + D-Alanine [extracellular] <=> H+ [cytosol] + D-Alanine [cytosol]
   Genes: (1423717_._5_._peg_._1566 or 1423717_._5_._peg_._7) or (1423717_._5_._peg_._1566 or 1423717_._5_._peg_._7)

44. monosaccharide-transporting ATPase (rxn05549_c), EC 3.6.3.17
   H2O [cytosol] + ATP [cytosol] + Thyminose [extracellular] => ADP [cytosol] + Phosphate [cytosol] + H+ [cytosol] + Thyminose [cytosol]
   Genes: 1423717_._5_._peg_._1897 and 1423717_._5_._peg_._1898 and 1423717_._5_._peg_._1900

45. Maltose-ABC transport (rxn05170_c), EC 3.6.3.18, 3.6.3.19, 3.A.1.1.-
   H2O [cytosol] + ATP [cytosol] + Maltose [extracellular] => ADP [cytosol] + Phosphate [cytosol] + H+ [cytosol] + Maltose [cytosol]
   Genes: 1423717_._5_._peg_._1060

46. Gly-Try ABC transporters (rxn12851_c), EC 3.A.1.5.-
   H2O [cytosol] + ATP [cytosol] + Gly-Tyr [extracellular] => ADP [cytosol] + Phosphate [cytosol] + H+ [cytosol] + Gly-Tyr [cytosol]
   Genes: (1423717_._5_._peg_._1225 or 1423717_._5_._peg_._1298) or (1423717_._5_._peg_._1227 or 1423717_._5_._peg_._1296) or (1423717_._5_._peg_._1226 or 1423717_._5_._peg_._1299) or (1423717_._5_._peg_._1230 or 1423717_._5_._peg_._1231 or 1423717_._5_._peg_._1294 or 1423717_._5_._peg_._1295 or 1423717_._5_._peg_._1338 or 1423717_._5_._peg_._1339 or 1423717_._5_._peg_._1389 or 1423717_._5_._peg_._1616 or 1423717_._5_._peg_._1617 or 1423717_._5_._peg_._1620 or 1423717_._5_._peg_._745 or 1423717_._5_._peg_._864)

47. ATP phosphohydrolase (ferric-ion-transporting) (rxn05195_c), EC 3.6.3.30, 7.2.2.e
   H2O [cytosol] + ATP [cytosol] + fe3 [extracellular] => ADP [cytosol] + Phosphate [cytosol] + H+ [cytosol] + fe3 [cytosol]

48. Proton sodium antiport (rxn05209_c)
   H+ [cytosol] + Na+ [extracellular] <=> H+ [extracellular] + Na+ [cytosol]
   Genes: 1423717_._5_._peg_._1591 or 1423717_._5_._peg_._1591

49. cobalt transport in/out via permease (no H+) (rxn10474_c)
   Co2+ [cytosol] <=> Co2+ [extracellular]
   Genes: 1423717_._5_._peg_._838

50. L-methionine S-oxide transport via ABC system (rxn05613_c)
   H2O [cytosol] + ATP [cytosol] + L-Methionine S-oxide [extracellular] => ADP [cytosol] + Phosphate [cytosol] + H+ [cytosol] + L-Methionine S-oxide [cytosol]
   Genes: (1423717_._5_._peg_._1384 or 1423717_._5_._peg_._444) and 1423717_._5_._peg_._446

51. Mercury (Hg+2) ABC transporter (rxn10343_c)
   H2O [cytosol] + ATP [cytosol] + Hg2+ [cytosol] => ADP [cytosol] + Phosphate [cytosol] + H+ [cytosol] + Hg2+ [extracellular]
   Genes: 1423717_._5_._peg_._1624 or 1423717_._5_._peg_._85

52. oligopeptide-transporting ATPase (rxn05544_c), EC 3.6.3.23, 3.A.1.5.-
   H2O [cytosol] + ATP [cytosol] + Ala-Leu [extracellular] => ADP [cytosol] + Phosphate [cytosol] + H+ [cytosol] + Ala-Leu [cytosol]
   Genes: (1423717_._5_._peg_._1225 or 1423717_._5_._peg_._1298) or (1423717_._5_._peg_._1227 or 1423717_._5_._peg_._1296) or (1423717_._5_._peg_._1226 or 1423717_._5_._peg_._1299) or (1423717_._5_._peg_._1230 or 1423717_._5_._peg_._1231 or 1423717_._5_._peg_._1294 or 1423717_._5_._peg_._1295 or 1423717_._5_._peg_._1338 or 1423717_._5_._peg_._1339 or 1423717_._5_._peg_._1389 or 1423717_._5_._peg_._1616 or 1423717_._5_._peg_._1617 or 1423717_._5_._peg_._1620 or 1423717_._5_._peg_._745 or 1423717_._5_._peg_._864)

53. oligopeptide-transporting ATPase (rxn05537_c), EC 3.6.3.23
   H2O [cytosol] + ATP [cytosol] + gly-asp-L [extracellular] => ADP [cytosol] + Phosphate [cytosol] + H+ [cytosol] + gly-asp-L [cytosol]
   Genes: (1423717_._5_._peg_._1225 or 1423717_._5_._peg_._1298) or (1423717_._5_._peg_._1227 or 1423717_._5_._peg_._1296) or (1423717_._5_._peg_._1226 or 1423717_._5_._peg_._1299) or (1423717_._5_._peg_._1230 or 1423717_._5_._peg_._1231 or 1423717_._5_._peg_._1294 or 1423717_._5_._peg_._1295 or 1423717_._5_._peg_._1338 or 1423717_._5_._peg_._1339 or 1423717_._5_._peg_._1389 or 1423717_._5_._peg_._1616 or 1423717_._5_._peg_._1617 or 1423717_._5_._peg_._1620 or 1423717_._5_._peg_._745 or 1423717_._5_._peg_._864)

54. cytochrome oxidase bd (menaquinol-8: 2 protons) (rxn10806_c)
   0.5 O2 [cytosol] + 2 H+ [cytosol] + Menaquinol 8 [cytosol] => H2O [cytosol] + 2 H+ [extracellular] + Menaquinone 8 [cytosol]
   Genes: 1423717_._5_._peg_._1749

55. Hypoxanthine ion-coupled transport (rxn05201_c)
   H+ [extracellular] + HYXN [extracellular] <=> H+ [cytosol] + HYXN [cytosol]
   Genes: 1423717_._5_._peg_._1611 or 1423717_._5_._peg_._1614

56. Dipeptide transport via ABC system (gly-pro-L) (rxn05538_c), EC 3.A.1.5.-
   H2O [cytosol] + ATP [cytosol] + gly-pro-L [extracellular] => ADP [cytosol] + Phosphate [cytosol] + H+ [cytosol] + gly-pro-L [cytosol]
   Genes: (1423717_._5_._peg_._1225 or 1423717_._5_._peg_._1298) or (1423717_._5_._peg_._1227 or 1423717_._5_._peg_._1296) or (1423717_._5_._peg_._1226 or 1423717_._5_._peg_._1299) or (1423717_._5_._peg_._1230 or 1423717_._5_._peg_._1231 or 1423717_._5_._peg_._1294 or 1423717_._5_._peg_._1295 or 1423717_._5_._peg_._1338 or 1423717_._5_._peg_._1339 or 1423717_._5_._peg_._1389 or 1423717_._5_._peg_._1616 or 1423717_._5_._peg_._1617 or 1423717_._5_._peg_._1620 or 1423717_._5_._peg_._745 or 1423717_._5_._peg_._864)

57. maltohexaose transport via ABC system (rxn10174_c)
   H2O [cytosol] + ATP [cytosol] + Maltohexaose [extracellular] => ADP [cytosol] + Phosphate [cytosol] + H+ [cytosol] + Maltohexaose [cytosol]
   Genes: 1423717_._5_._peg_._1060

58. Gly-Leu ABC transporters (rxn12849_c), EC 3.A.1.5.-
   H2O [cytosol] + ATP [cytosol] + Gly-Leu [extracellular] => ADP [cytosol] + Phosphate [cytosol] + H+ [cytosol] + Gly-Leu [cytosol]
   Genes: (1423717_._5_._peg_._1225 or 1423717_._5_._peg_._1298) or (1423717_._5_._peg_._1227 or 1423717_._5_._peg_._1296) or (1423717_._5_._peg_._1226 or 1423717_._5_._peg_._1299) or (1423717_._5_._peg_._1230 or 1423717_._5_._peg_._1231 or 1423717_._5_._peg_._1294 or 1423717_._5_._peg_._1295 or 1423717_._5_._peg_._1338 or 1423717_._5_._peg_._1339 or 1423717_._5_._peg_._1389 or 1423717_._5_._peg_._1616 or 1423717_._5_._peg_._1617 or 1423717_._5_._peg_._1620 or 1423717_._5_._peg_._745 or 1423717_._5_._peg_._864)

59. O2 transport via diffusion (rxn05468_c)
   O2 [extracellular] <=> O2 [cytosol]

60. Dipeptide transport via ABC system (gly-glu) (rxn05534_c)
   H2O [cytosol] + ATP [cytosol] + gly-glu-L [extracellular] => ADP [cytosol] + Phosphate [cytosol] + H+ [cytosol] + gly-glu-L [cytosol]
   Genes: (1423717_._5_._peg_._1225 or 1423717_._5_._peg_._1298) or (1423717_._5_._peg_._1227 or 1423717_._5_._peg_._1296) or (1423717_._5_._peg_._1226 or 1423717_._5_._peg_._1299) or (1423717_._5_._peg_._1230 or 1423717_._5_._peg_._1231 or 1423717_._5_._peg_._1294 or 1423717_._5_._peg_._1295 or 1423717_._5_._peg_._1338 or 1423717_._5_._peg_._1339 or 1423717_._5_._peg_._1389 or 1423717_._5_._peg_._1616 or 1423717_._5_._peg_._1617 or 1423717_._5_._peg_._1620 or 1423717_._5_._peg_._745 or 1423717_._5_._peg_._864)

61. oligopeptide-transporting ATPase (rxn05540_c), EC 3.6.3.23, 3.A.1.5.-
   H2O [cytosol] + ATP [cytosol] + Ala-Gln [extracellular] => ADP [cytosol] + Phosphate [cytosol] + H+ [cytosol] + Ala-Gln [cytosol]
   Genes: (1423717_._5_._peg_._1225 or 1423717_._5_._peg_._1298) or (1423717_._5_._peg_._1227 or 1423717_._5_._peg_._1296) or (1423717_._5_._peg_._1226 or 1423717_._5_._peg_._1299) or (1423717_._5_._peg_._1230 or 1423717_._5_._peg_._1231 or 1423717_._5_._peg_._1294 or 1423717_._5_._peg_._1295 or 1423717_._5_._peg_._1338 or 1423717_._5_._peg_._1339 or 1423717_._5_._peg_._1389 or 1423717_._5_._peg_._1616 or 1423717_._5_._peg_._1617 or 1423717_._5_._peg_._1620 or 1423717_._5_._peg_._745 or 1423717_._5_._peg_._864)

62. Uracil permease (rxn05197_c), EC 2.A.40.-.-
   H+ [extracellular] + Uracil [extracellular] <=> H+ [cytosol] + Uracil [cytosol]
   Genes: 1423717_._5_._peg_._105

63. ATP phosphohydrolase (polar-amino-acid-importing) (rxn05155_c), EC 3.6.3.21, 7.4.2.1
   H2O [cytosol] + ATP [cytosol] + L-Glutamine [extracellular] => ADP [cytosol] + Phosphate [cytosol] + L-Glutamine [cytosol] + H+ [cytosol]
   Genes: 1423717_._5_._peg_._121

64. Dipeptide transport via ABC system (met-ala) (rxn05536_c), EC 3.A.1.5.-
   H2O [cytosol] + ATP [cytosol] + met-L-ala-L [extracellular] => ADP [cytosol] + Phosphate [cytosol] + H+ [cytosol] + met-L-ala-L [cytosol]
   Genes: (1423717_._5_._peg_._1225 or 1423717_._5_._peg_._1298) or (1423717_._5_._peg_._1227 or 1423717_._5_._peg_._1296) or (1423717_._5_._peg_._1226 or 1423717_._5_._peg_._1299) or (1423717_._5_._peg_._1230 or 1423717_._5_._peg_._1231 or 1423717_._5_._peg_._1294 or 1423717_._5_._peg_._1295 or 1423717_._5_._peg_._1338 or 1423717_._5_._peg_._1339 or 1423717_._5_._peg_._1389 or 1423717_._5_._peg_._1616 or 1423717_._5_._peg_._1617 or 1423717_._5_._peg_._1620 or 1423717_._5_._peg_._745 or 1423717_._5_._peg_._864)

65. Dipeptide transport via ABC system (gly-asn) (rxn05546_c), EC 3.A.1.5.-
   H2O [cytosol] + ATP [cytosol] + gly-asn-L [extracellular] => ADP [cytosol] + Phosphate [cytosol] + H+ [cytosol] + gly-asn-L [cytosol]
   Genes: (1423717_._5_._peg_._1225 or 1423717_._5_._peg_._1298) or (1423717_._5_._peg_._1227 or 1423717_._5_._peg_._1296) or (1423717_._5_._peg_._1226 or 1423717_._5_._peg_._1299) or (1423717_._5_._peg_._1230 or 1423717_._5_._peg_._1231 or 1423717_._5_._peg_._1294 or 1423717_._5_._peg_._1295 or 1423717_._5_._peg_._1338 or 1423717_._5_._peg_._1339 or 1423717_._5_._peg_._1389 or 1423717_._5_._peg_._1616 or 1423717_._5_._peg_._1617 or 1423717_._5_._peg_._1620 or 1423717_._5_._peg_._745 or 1423717_._5_._peg_._864)

66. Potassium uptake (rxn05206_c), EC 1.A.1.-.-
   K+ [extracellular] <=> K+ [cytosol]
   Genes: 1423717_._5_._peg_._1768

67. oligopeptide-transporting ATPase (rxn05543_c), EC 3.6.3.23, 3.A.1.5.-
   H2O [cytosol] + ATP [cytosol] + Ala-His [extracellular] => ADP [cytosol] + Phosphate [cytosol] + H+ [cytosol] + Ala-His [cytosol]
   Genes: (1423717_._5_._peg_._1225 or 1423717_._5_._peg_._1298) or (1423717_._5_._peg_._1227 or 1423717_._5_._peg_._1296) or (1423717_._5_._peg_._1226 or 1423717_._5_._peg_._1299) or (1423717_._5_._peg_._1230 or 1423717_._5_._peg_._1231 or 1423717_._5_._peg_._1294 or 1423717_._5_._peg_._1295 or 1423717_._5_._peg_._1338 or 1423717_._5_._peg_._1339 or 1423717_._5_._peg_._1389 or 1423717_._5_._peg_._1616 or 1423717_._5_._peg_._1617 or 1423717_._5_._peg_._1620 or 1423717_._5_._peg_._745 or 1423717_._5_._peg_._864)

68. thiamine transport via ABC system (rxn05177_c), EC 7.6.2.p
   H2O [cytosol] + ATP [cytosol] + Thiamin [extracellular] => ADP [cytosol] + Phosphate [cytosol] + H+ [cytosol] + Thiamin [cytosol]
   Genes: 1423717_._5_._peg_._1852 and 1423717_._5_._peg_._1853

69. CO2 transporter via diffusion (rxn05467_c)
   CO2 [extracellular] <=> CO2 [cytosol]

70. S-Adenosyl-L-homocysteine transporter (rxn13778_c)
   S-Ribosylhomocysteine [cytosol] => S-Ribosylhomocysteine [extracellular]

71. sulfate transport in via proton symport (rxn05651_c), EC 2.A.53.-.-
   Sulfate [extracellular] + H+ [extracellular] => Sulfate [cytosol] + H+ [cytosol]

72. L-valine transport in via proton symport (rxn05669_c)
   H+ [extracellular] + L-Valine [extracellular] => H+ [cytosol] + L-Valine [cytosol]

73. spermidine transport via ABC system (rxn05175_c), EC 3.6.3.31
   H2O [cytosol] + ATP [cytosol] + Spermidine [extracellular] => ADP [cytosol] + Phosphate [cytosol] + H+ [cytosol] + Spermidine [cytosol]

74. NMN permease (rxn10181_c)
   Nicotinamide ribonucleotide [extracellular] => Nicotinamide ribonucleotide [cytosol]

75. ARGt2 (rxn05303_c)
   L-Arginine [extracellular] + H+ [extracellular] => L-Arginine [cytosol] + H+ [cytosol]

76. folate transport via proton simport (rxn05255_c)
   H+ [extracellular] + Folate [extracellular] => H+ [cytosol] + Folate [cytosol]

77. Octadecanoate transport via proton symport (rxn10161_c)
   H+ [extracellular] + ocdca [extracellular] => H+ [cytosol] + ocdca [cytosol]

78. manganese transport in via proton symport (rxn05618_c), EC 2.A.55.-.-
   Mn2+ [extracellular] + H+ [extracellular] => Mn2+ [cytosol] + H+ [cytosol]

79. M-diaminopimelic acid ABC transport (rxn10145_c), EC 7.4.2.-
   H2O [cytosol] + ATP [cytosol] + meso-2,6-Diaminopimelate [extracellular] => ADP [cytosol] + Phosphate [cytosol] + H+ [cytosol] + meso-2,6-Diaminopimelate [cytosol]

80. Menaquinone transport (rxn12664_c)
   Menaquinone 7 [extracellular] => Menaquinone 7 [cytosol]

81. chlorideion transport out via diffusion (rxn10473_c)
   Cl- [extracellular] => Cl- [cytosol]

82. Pantothenate sodium symporter (rxn10180_c)
   PAN [extracellular] + Na+ [extracellular] => PAN [cytosol] + Na+ [cytosol]

83. L-lysine reversible transport via proton symport (rxn09674_c)
   L-Lysine [extracellular] + H+ [extracellular] => L-Lysine [cytosol] + H+ [cytosol]

84. Branched chain amino acid:H+ symporter (Isoleucine) (rxn05244_c)
   H+ [extracellular] + L-Isoleucine [extracellular] => H+ [cytosol] + L-Isoleucine [cytosol]

85. calcium transport in/out via proton antiporter (rxn05514_c), EC 2.A.19.-.-
   Ca2+ [extracellular] + H+ [cytosol] => Ca2+ [cytosol] + H+ [extracellular]

86. Transport of putrescine, extracellular (rxn05687_c)
   H+ [extracellular] + Putrescine [extracellular] => H+ [cytosol] + Putrescine [cytosol]

87. Heme transport via ABC system (rxn05148_c)
   H2O [cytosol] + ATP [cytosol] + Heme [extracellular] => ADP [cytosol] + Phosphate [cytosol] + Heme [cytosol] + H+ [cytosol]

88. L-tryptophan transport in via proton symport (rxn05663_c), EC 2.A.3.1.-
   L-Tryptophan [extracellular] + H+ [extracellular] => L-Tryptophan [cytosol] + H+ [cytosol]

89. Copper transport via ABC system (rxn10481_c)
   H2O [cytosol] + ATP [cytosol] + Cu2+ [extracellular] => ADP [cytosol] + Phosphate [cytosol] + Cu2+ [cytosol] + H+ [cytosol]
   Genes: 1423717_._5_._peg_._1624 or 1423717_._5_._peg_._85

90. Copper-transporting ATPase (rxn05528_c), EC 3.6.3.-, 3.6.3.4, 3.A.3.-.-
   H2O [cytosol] + ATP [cytosol] + Cu2+ [cytosol] => ADP [cytosol] + Phosphate [cytosol] + Cu2+ [extracellular] + H+ [cytosol]
   Genes: 1423717_._5_._peg_._1624 or 1423717_._5_._peg_._85

91. Mg2+-importing ATPase (rxn10571_c), EC 3.6.3.2, 7.2.2.m
   H2O [cytosol] + ATP [cytosol] + Mg [extracellular] => ADP [cytosol] + Phosphate [cytosol] + H+ [cytosol] + Mg [cytosol]

92. magnesium transport in/out via permease (no H+) (rxn05616_c), EC 1.A.35.-.-
   Mg [cytosol] <=> Mg [extracellular]
   Genes: 1423717_._5_._peg_._838

93. monosaccharide-transporting ATPase (rxn05160_c), EC 3.6.3.17
   H2O [cytosol] + ATP [cytosol] + D-Ribose [extracellular] => ADP [cytosol] + Phosphate [cytosol] + H+ [cytosol] + D-Ribose [cytosol]
   Genes: 1423717_._5_._peg_._1897 and 1423717_._5_._peg_._1898 and 1423717_._5_._peg_._1900

94. D-ribose transport out via ABC system (rxn05644_c), EC 3.A.1.2.-
   H2O [cytosol] + ATP [cytosol] + D-Ribose [cytosol] => ADP [cytosol] + Phosphate [cytosol] + H+ [cytosol] + D-Ribose [extracellular]
   Genes: 1423717_._5_._peg_._1897 and 1423717_._5_._peg_._1898 and 1423717_._5_._peg_._1900